# Carbon fixation pathways in prokaryotes - Streptomyces sp. SirexAA-E
KEGG pathway ssx00720
Organism: Streptomyces sp. SirexAA-E (Prokaryotes > Bacteria > Actinomycetota > Streptomyces)
Projected from a reference pathway through KEGG orthologs, so not all of it need apply to this organism.
Only part of this genome's gene assignments is listed here.
Class: Metabolism > Energy metabolism

[Phosphate acetyltransferase-acetate kinase pathway, acetyl-CoA => acetate (module M00579, complete in this genome)]
1) Acetyl-CoA <=> Acetyl phosphate. Acetyl-CoA + Orthophosphate <=> CoA + Acetyl phosphate (R00230, EC 2.3.1.8). Catalysed by phosphate acetyltransferase: SACTE_4617.
2) Acetyl phosphate <=> Acetate. ATP + Acetate <=> ADP + Acetyl phosphate (R00315, EC 2.7.2.1). Catalysed by acetate kinase: SACTE_4616.

[Reductive citrate cycle (Arnon-Buchanan cycle) (module M00173, partly present)]
1) Acetyl-CoA => Pyruvate. 2 Reduced ferredoxin + Acetyl-CoA + CO2 + 2 H+ <=> 2 Oxidized ferredoxin + Pyruvate + CoA (R01196, EC 1.2.7.11). Catalysed by 2-oxoglutarate/2-oxoacid ferredoxin oxidoreductase subunit alpha: SACTE_3916; 2-oxoglutarate/2-oxoacid ferredoxin oxidoreductase subunit beta: SACTE_3915.
2) Pyruvate => Phosphoenolpyruvate. ATP + Pyruvate + Orthophosphate <=> AMP + Phosphoenolpyruvate + Diphosphate (R00206, EC 2.7.9.1). Catalysed by pyruvate, orthophosphate dikinase: SACTE_1934.
3) Phosphoenolpyruvate => Oxaloacetate. Orthophosphate + Oxaloacetate <=> H2O + Phosphoenolpyruvate + CO2 (R00345, EC 4.1.1.31). Catalysed by phosphoenolpyruvate carboxylase: SACTE_2589.
- Alternative to steps 2-3: Pyruvate => Oxaloacetate. ATP + Pyruvate + HCO3- <=> ADP + Orthophosphate + Oxaloacetate (R00344, EC 6.4.1.1). Catalysed by pyruvate carboxylase: SACTE_5092.
4) Oxaloacetate => (S)-Malate. (S)-Malate + NAD+ <=> Oxaloacetate + NADH + H+ (R00342, EC 1.1.1.37). Catalysed by malate dehydrogenase: SACTE_4083.
5) (S)-Malate <=> Fumarate. (S)-Malate <=> Fumarate + H2O (R01082, EC 4.2.1.2). Catalysed by fumarate hydratase, class I: SACTE_4295; fumarate hydratase, class II: SACTE_4294.
6) Fumarate <=> Succinate. Quinone + Succinate <=> Hydroquinone + Fumarate (R02164, EC 1.3.5.1). Catalysed by succinate dehydrogenase flavoprotein subunit: SACTE_4102, SACTE_6213; succinate dehydrogenase iron-sulfur subunit: SACTE_4101, SACTE_6214; succinate dehydrogenase cytochrome b subunit: SACTE_4104, SACTE_6212; succinate dehydrogenase membrane anchor subunit: SACTE_4103.
7) Succinate => Succinyl-CoA. ATP + Succinate + CoA <=> ADP + Orthophosphate + Succinyl-CoA (R00405, EC 6.2.1.5). Catalysed by succinyl-CoA synthetase alpha subunit: SACTE_4073; succinyl-CoA synthetase beta subunit: SACTE_4072.
8) Succinyl-CoA => 2-Oxoglutarate. 2 Reduced ferredoxin + Succinyl-CoA + CO2 + 2 H+ <=> 2 Oxidized ferredoxin + 2-Oxoglutarate + CoA (R01197, EC 1.2.7.11, 1.2.7.3). Catalysed by 2-oxoglutarate/2-oxoacid ferredoxin oxidoreductase subunit alpha: SACTE_3916; 2-oxoglutarate/2-oxoacid ferredoxin oxidoreductase subunit beta: SACTE_3915.
9) 2-Oxoglutarate => Isocitrate. Isocitrate + NADP+ <=> 2-Oxoglutarate + CO2 + NADPH + H+ (R00267, EC 1.1.1.42). Catalysed by isocitrate dehydrogenase: SACTE_5619.
10) Isocitrate => cis-Aconitate. Isocitrate <=> cis-Aconitate + H2O (R01900, EC 4.2.1.3). Catalysed by aconitate hydratase: SACTE_5220.
11) cis-Aconitate => Citrate. Citrate <=> cis-Aconitate + H2O (R01325, EC 4.2.1.3). Catalysed by aconitate hydratase: SACTE_5220.
12) Citrate => (3S)-Citryl-CoA. Reaction R01322.
13) (3S)-Citryl-CoA => Oxaloacetate + Acetyl-CoA. Reaction R00354.

[Further reactions]
- (S)-Methylmalonyl-CoA => (R)-Methylmalonyl-CoA. (R)-Methylmalonyl-CoA <=> (S)-Methylmalonyl-CoA (R02765, EC 5.1.99.1). Catalysed by methylmalonyl-CoA/ethylmalonyl-CoA epimerase: SACTE_4590.
- (R)-Methylmalonyl-CoA <=> Succinyl-CoA (R00833, EC 5.4.99.2). Catalysed by methylmalonyl-CoA mutase, N-terminal domain: SACTE_4123, SACTE_5564.
- Acetoacetyl-CoA => Acetyl-CoA. 2 Acetyl-CoA <=> CoA + Acetoacetyl-CoA (R00238, EC 2.3.1.9). Catalysed by acetyl-CoA C-acetyltransferase: SACTE_2544, SACTE_2706, SACTE_4591, SACTE_5357, SACTE_5895.
- 10-Formyltetrahydrofolate => 5,10-Methenyltetrahydrofolate. 5,10-Methenyltetrahydrofolate + H2O <=> 10-Formyltetrahydrofolate + H+ (R01655, EC 3.5.4.9). Catalysed by methylenetetrahydrofolate dehydrogenase (NADP+) / methenyltetrahydrofolate cyclohydrolase: SACTE_4081.
- 5,10-Methenyltetrahydrofolate => 5,10-Methylenetetrahydrofolate. 5,10-Methylenetetrahydrofolate + NADP+ <=> 5,10-Methenyltetrahydrofolate + NADPH (R01220, EC 1.5.1.5). Catalysed by methylenetetrahydrofolate dehydrogenase (NADP+) / methenyltetrahydrofolate cyclohydrolase: SACTE_4081.
- 5,10-Methylenetetrahydrofolate => 5-Methyltetrahydrofolate. 5-Methyltetrahydrofolate + NAD+ <=> 5,10-Methylenetetrahydrofolate + NADH + H+ (R07168, EC 1.5.1.54). Catalysed by methylenetetrahydrofolate reductase (NADH): SACTE_1535, SACTE_6326.
- Acetate => Acetyl-CoA. ATP + Acetate + CoA <=> AMP + Diphosphate + Acetyl-CoA (R00235, EC 6.2.1.1). Catalysed by acetyl-CoA synthetase: SACTE_3012, SACTE_5438, SACTE_5651.

[Modules complete in this genome]
- Phosphate acetyltransferase-acetate kinase pathway, acetyl-CoA => acetate (M00579)
